Vitamin B6 metabolism - Bacillus cereus Q1
KEGG pathway bcq00750
Organism: Bacillus cereus Q1 (Prokaryotes > Bacteria > Bacilli > Bacillus)
Projected from a reference pathway through KEGG orthologs, so not all of it need apply to this organism.
Class: Metabolism > Metabolism of cofactors and vitamins

[Reactions]
  2-Oxo-3-hydroxy-4-phosphobutanoate <=> O-Phospho-4-hydroxy-L-threonine. O-Phospho-4-hydroxy-L-threonine + 2-Oxoglutarate <=> 2-Oxo-3-hydroxy-4-phosphobutanoate + L-Glutamate (R05085, EC 2.6.1.52). Catalysed by phosphoserine aminotransferase: serC (BCQ_3075).
  D-Ribose 5-phosphate + D-Glyceraldehyde 3-phosphate + L-Glutamine => Pyridoxal phosphate. D-Ribose 5-phosphate + D-Glyceraldehyde 3-phosphate + L-Glutamine <=> Pyridoxal phosphate + L-Glutamate + 3 H2O + Orthophosphate (R10089, EC 4.3.3.6). Catalysed by pyridoxal 5'-phosphate synthase pdxS subunit: pdx1 (BCQ_0016); pyridoxal 5'-phosphate synthase pdxT subunit: guaA (BCQ_0017).
  O-Phospho-4-hydroxy-L-threonine => 4-Hydroxy-L-threonine. O-Phospho-4-hydroxy-L-threonine + H2O <=> 4-Hydroxy-L-threonine + Orthophosphate (R05086, EC 4.2.3.1). Catalysed by threonine synthase: thrC (BCQ_1958).
  Pyridoxal => Pyridoxal phosphate. ATP + Pyridoxal <=> ADP + Pyridoxal phosphate (R00174, EC 2.7.1.35). Catalysed by pyridoxine kinase: thiD (BCQ_5254).
  Pyridoxine => Pyridoxine phosphate. ATP + Pyridoxine <=> ADP + Pyridoxine phosphate (R01909, EC 2.7.1.35). Catalysed by pyridoxine kinase: thiD.
  Pyridoxamine => Pyridoxamine phosphate. ATP + Pyridoxamine <=> ADP + Pyridoxamine phosphate (R02493, EC 2.7.1.35). Catalysed by pyridoxine kinase: thiD.

[Modules complete in this genome]
  Pyridoxal phosphate biosynthesis, R5P + glyceraldehyde-3P + glutamine => pyridoxal-P (M00916)
